One subsystem of Coccomyxa_subellipsoidea_C-169_SEED_model (dengxiao01/model_contorl), a genome-scale metabolic model of Coccomyxa subellipsoidea: 46 reactions and 20 genes.
The model file names no subsystems; reactions are grouped by the subsystem or pathway that their identifiers have in BiGG, VMH, KEGG or MetaCyc, so a group may be only a fragment of its pathway.

1. ATP:AMP phosphotransferase, EC 2.7.4.3
   ATP + AMP + H+ <=> 2 ADP  (cytosol_0)
   Genes: 32281 or 17923 or 29851

2. ATP:AMP phosphotransferase, EC 2.7.4.3
   ATP + AMP + H+ <=> 2 ADP  (stroma_0)
   Genes: 32281 or 17923 or 29851

3. ATP:AMP phosphotransferase, EC 2.7.4.3
   ATP + AMP + H+ <=> 2 ADP  (mitochondria_0)
   Genes: 32281 or 17923 or 29851

4. ATP:AMP phosphotransferase, EC 2.7.4.3
   ATP + AMP + H+ <=> 2 ADP  (nucleus_0)
   Genes: 32281 or 17923 or 29851

5. Urea amidohydrolase, EC 3.5.1.5
   H2O + 2 H+ + Urea => CO2 + 2 NH3  (cytosol_0)
   Genes: unknown gene

6. ATP:adenosine 5'-phosphotransferase, EC 2.7.1.20, 2.7.1.74
   ATP + Adenosine => ADP + AMP + H+  (cytosol_0)
   Genes: 66871

7. ATP GDP phosphotransferase, EC 2.7.4.6
   ATP + GDP <=> ADP + GTP  (cytosol_0)
   Genes: 33687 or 25723

8. ATP GDP phosphotransferase d0, EC 2.7.4.6
   ATP + GDP <=> ADP + GTP  (stroma_0)
   Genes: 33687 or 25723

9. ATP GDP phosphotransferase m0, EC 2.7.4.6
   ATP + GDP <=> ADP + GTP  (mitochondria_0)
   Genes: 33687 or 25723

10. ATP GDP phosphotransferase n0, EC 2.7.4.6
   ATP + GDP <=> ADP + GTP  (nucleus_0)
   Genes: 33687 or 25723

11. ATP GDP phosphotransferase x0, EC 2.7.4.6
   ATP + GDP <=> ADP + GTP  (peroxisome_0)
   Genes: 33687 or 25723

12. 5 phosphoribosylamine diphosphate phospho alpha D ribosyltransferase glutamate amidating d0, EC 2.4.2.14
   H2O + L-Glutamine + PRPP => PPi + L-Glutamate + H+ + 5-Phosphoribosylamine  (stroma_0)
   Genes: 27283

13. 5-Phospho-D-ribosylamine:glycine ligase (ADP-forming), EC 6.3.4.13
   ATP + Glycine + 5-Phosphoribosylamine => ADP + Phosphate + H+ + GAR  (stroma_0)
   Genes: 36993

14. 10 Formyltetrahydrofolate 5 phosphoribosylglycinamide formyltransferase d0, EC 2.1.2.2
   10-Formyltetrahydrofolate + GAR => H+ + Tetrahydrofolate + N-Formyl-GAR  (stroma_0)
   Genes: 29024

15. 5 Phosphoribosylformylglycinamide L glutamine amido ligase ADP forming d0, EC 6.3.5.3
   H2O + ATP + L-Glutamine + N-Formyl-GAR => ADP + Phosphate + L-Glutamate + H+ + 5'-Phosphoribosylformylglycinamidine  (stroma_0)
   Genes: 53438 or 53438

16. 2 Formamido N1 5 phosphoribosylacetamidine cyclo ligase ADP forming d0, EC 6.3.3.1
   ATP + 5'-Phosphoribosylformylglycinamidine => ADP + Phosphate + H+ + AIR  (stroma_0)
   Genes: 13206

17. 1-(5-Phospho-D-ribosyl)-5-amino-4-imidazolecarboxylate carboxy-lyase, EC 4.1.1.21
   H+ + 5'-Phosphoribosyl-4-carboxy-5-aminoimidazole <=> CO2 + AIR  (stroma_0)
   Genes: 56990 or 56990

18. IMP 1,2-hydrolase (decyclizing), EC 2.1.2.3, 3.5.4.10
   H2O + IMP <=> FAICAR  (stroma_0)
   Genes: 36335

19. IMP:NAD+ oxidoreductase, EC 1.1.1.205
   H2O + NAD + IMP <=> NADH + H+ + XMP  (cytosol_0)
   Genes: 52588

20. Xanthosine-5'-phosphate:L-glutamine amido-ligase (AMP-forming), EC 6.3.5.2
   H2O + ATP + L-Glutamine + XMP => PPi + AMP + L-Glutamate + 3 H+ + GMP  (cytosol_0)
   Genes: 36970

21. ATP GMP phosphotransferase, EC 2.7.4.8
   ATP + H+ + GMP <=> ADP + GDP  (cytosol_0)
   Genes: 13055

22. IMP:L-aspartate ligase (GDP-forming), EC 6.3.4.4
   GTP + L-Aspartate + IMP => Phosphate + GDP + 2 H+ + Adenylosuccinate  (stroma_0)
   Genes: 47829

23. N6 1 2 dicarboxyethylAMP AMP lyase fumarate forming d0, EC 4.3.2.2
   Adenylosuccinate <=> AMP + Fumarate  (stroma_0)
   Genes: 43912

24. 1 5 Phosphoribosyl 5 amino 4 N succinocarboxamide imidazole AMP lyase d0, EC 4.3.2.2
   SAICAR <=> H+ + Fumarate + AICAR  (stroma_0)
   Genes: 43912

25. 10 Formyltetrahydrofolate 5 phosphoribosyl 5 amino 4 imidazolecarboxamide formyltransferase d0, EC 2.1.2.3
   10-Formyltetrahydrofolate + AICAR => Tetrahydrofolate + FAICAR  (stroma_0)
   Genes: 36335

26. ATP dADP phosphotransferase, EC 2.7.4.6
   ATP + dADP <=> ADP + dATP  (cytosol_0)
   Genes: 33687 or 25723

27. ATP dADP phosphotransferase d0, EC 2.7.4.6
   ATP + dADP <=> ADP + dATP  (stroma_0)
   Genes: 33687 or 25723

28. ATP dADP phosphotransferase m0, EC 2.7.4.6
   ATP + dADP <=> ADP + dATP  (mitochondria_0)
   Genes: 33687 or 25723

29. ATP dADP phosphotransferase n0, EC 2.7.4.6
   ATP + dADP <=> ADP + dATP  (nucleus_0)
   Genes: 33687 or 25723

30. ATP dADP phosphotransferase x0, EC 2.7.4.6
   ATP + dADP <=> ADP + dATP  (peroxisome_0)
   Genes: 33687 or 25723

31. ATP dGDP phosphotransferase, EC 2.7.4.6
   ATP + dGDP <=> ADP + dGTP  (cytosol_0)
   Genes: 33687 or 25723

32. ATP dGDP phosphotransferase d0, EC 2.7.4.6
   ATP + dGDP <=> ADP + dGTP  (stroma_0)
   Genes: 33687 or 25723

33. ATP dGDP phosphotransferase m0, EC 2.7.4.6
   ATP + dGDP <=> ADP + dGTP  (mitochondria_0)
   Genes: 33687 or 25723

34. ATP dGDP phosphotransferase n0, EC 2.7.4.6
   ATP + dGDP <=> ADP + dGTP  (nucleus_0)
   Genes: 33687 or 25723

35. ATP dGDP phosphotransferase x0, EC 2.7.4.6
   ATP + dGDP <=> ADP + dGTP  (peroxisome_0)
   Genes: 33687 or 25723

36. 5 Phosphoribosylformylglycinamide L glutamine amido ligase ADP forming m0, EC 6.3.5.3
   H2O + ATP + L-Glutamine + N-Formyl-GAR => ADP + Phosphate + L-Glutamate + H+ + 5'-Phosphoribosylformylglycinamidine  (mitochondria_0)
   Genes: 53438 or 53438

37. 1 5 Phosphoribosyl 5 amino 4 carboxyimidazole L aspartate ligase ADP forming d0, EC 6.3.2.6
   ATP + L-Aspartate + 5'-Phosphoribosyl-4-carboxy-5-aminoimidazole => ADP + Phosphate + H+ + SAICAR  (stroma_0)
   Genes: 37771

38. Guanosine ribohydrolase, EC 3.2.2.1
   H2O + Guanosine <=> Guanine + beta-D-Ribofuranose  (cytosol_0)
   Genes: unknown gene

39. GMP diphosphate 5 phospho alpha D ribosyltransferase, EC 2.4.2.22, 2.4.2.7, 2.4.2.8
   PRPP + Guanine => PPi + H+ + GMP  (cytosol_0)
   Genes: unknown gene

40. N ribosyladenine ribohydrolase, EC 3.2.2.1, 3.2.2.7
   H2O + Adenosine <=> Adenine + beta-D-Ribofuranose  (cytosol_0)
   Genes: unknown gene

41. AMP diphosphate phospho D ribosyltransferase, EC 2.4.2.7, 2.4.2.8
   PRPP + Adenine => PPi + AMP + H+  (cytosol_0)
   Genes: 32370

42. sulfate adenylyltransferase, EC 2.7.7.4
   ATP + Sulfate => PPi + APS  (cytosol_0)
   Genes: unknown gene

43. ATP:adenylylsulfate 3'-phosphotransferase, EC 2.7.1.25
   ATP + APS => ADP + 3-phosphoadenylylsulfate + H+  (cytosol_0)
   Genes: unknown gene

44. sulfate adenylyltransferase d0, EC 2.7.7.4
   ATP + Sulfate => PPi + APS  (stroma_0)
   Genes: unknown gene

45. ATP:adenylylsulfate 3'-phosphotransferase, EC 2.7.1.25
   ATP + APS => ADP + 3-phosphoadenylylsulfate + H+  (stroma_0)
   Genes: unknown gene

46. sulfate adenylyltransferase n0, EC 2.7.7.4
   ATP + Sulfate => PPi + APS  (nucleus_0)
   Genes: unknown gene

Subsystem: Purine metabolism